Pyruvate metabolism in an organism or community that the file does not name
Subsystem of SRR9220106.asm1 (Gibbons-Lab/2021_microbiome_course_data), a genome-scale metabolic model of an organism or community that the file does not name. It holds 20 reactions and 46 genes.
The model file names no subsystems; reactions are grouped by the subsystem or pathway that their identifiers have in BiGG, VMH, KEGG or MetaCyc, so a group may be only a fragment of its pathway.

- Acetate + ATP ⇌ Acetyl-adenylate + Diphosphate in the cytosol. AADb, encoded by k141_217_231 or k141_65_1.
- Acetyl-adenylate + Coenzyme A ⇌ Acetyl-CoA + AMP in the cytosol. AADa, encoded by k141_217_231 or k141_65_1.
- Acetaldehyde + Coenzyme A + Nicotinamide adenine dinucleotide ⇌ Acetyl-CoA + H+ + Nicotinamide adenine dinucleotide - reduced in the cytosol. Acetaldehyde dehydrogenase (acetylating) (EC 1.2.1.10), encoded by k141_234_255 or k141_27_21 or k141_441_111 or k141_527_81. Rhea 23288, 23289; KEGG R00228; MetaNetX MNXR95210.
- Acetyl-CoA + Phosphate ⇌ Acetyl phosphate + Coenzyme A in the cytosol. Phosphotransacetylase (EC 2.3.1.8), encoded by k141_527_84 or k141_527_89 or k141_590_606. Rhea 19521, 19522; KEGG R00230; MetaNetX MNXR103319.
- Acetate + ATP ⇌ Acetyl phosphate + ADP in the cytosol. Acetate kinase (EC 2.7.2.1, 2.7.2.15), encoded by k141_234_156 or k141_590_147 or k141_590_605. Rhea 11352, 11353; KEGG R00315; MetaNetX MNXR95269.
- Acetate + Succinyl-CoA ⇌ Acetyl-CoA + Succinate in the cytosol. Succinyl-CoA:acetate CoA transferase (EC 2.8.3.18), encoded by k141_234_363. Rhea 35711, 35712; KEGG R10343; MetaNetX MNXR104636.
- Hydroxy ethyl Thiamin diphosphate + Lipoamide ⇌ S-Acetyldihydrolipoamide + Thiamine diphosphate in the cytosol. 2-alpha-Hydroxyethylthiamine diphosphate lipoamide, encoded by k141_183_79.
- Acetate + ATP + Coenzyme A → Acetyl-CoA + AMP + Diphosphate in the cytosol. Acetyl-CoA synthetase (EC 6.2.1.1), encoded by k141_217_231 or k141_527_216 or k141_65_1. Rhea 23176, 23177; KEGG R00235; MetaNetX MNXR95413.
- L-Lactaldehyde + Nicotinamide adenine dinucleotide ⇌ H+ + Methylglyoxal + Nicotinamide adenine dinucleotide - reduced in the cytosol. Alcohol dehydrogenase (L-lactaldehyde) (EC 1.1.1.21, 1.1.1.6, 1.1.1.78), encoded by k141_441_116 or k141_441_171. KEGG R02531, R10715; MetaNetX MNXR95715.
- Acetol cytosol + H+ + Nicotinamide adenine dinucleotide phosphate - reduced → (S)-Propane-1,2-diol + Nicotinamide adenine dinucleotide phosphate in the cytosol. Aldose reductase (acetol), encoded by k141_234_254 or k141_27_21. MetaNetX MNXR95789.
- Flavin adenine dinucleotide oxidized + L-Malate → Flavin adenine dinucleotide reduced + Oxaloacetate in the cytosol. (S)-Malate:(acceptor) oxidoreductase (EC 1.1.5.4), encoded by k141_590_526. Rhea 31291, 31292; KEGG R01257; MetaNetX MNXR97508.
- H+ + Oxaloacetate → CO2 + Pyruvate in the cytosol. Oxaloacetate decarboxylase (EC 1.1.1.38, 1.1.1.40, 4.1.1.3), encoded by k141_527_89 or k141_590_148. Rhea 15641, 15642; KEGG R00217; MetaNetX MNXR102097.
- D-Lactate + Nicotinamide adenine dinucleotide ⇌ H+ + Nicotinamide adenine dinucleotide - reduced + Pyruvate in the cytosol. D-lactate dehydrogenase (EC 1.1.1.28), encoded by k141_234_291 or k141_27_139 or k141_590_451 or k141_65_4. Rhea 16369, 16370; KEGG R00704; MetaNetX MNXR101037.
- Coenzyme A + Pyruvate → Acetyl-CoA + Formate in the cytosol. Pyruvate formate lyase (EC 2.3.1.54), encoded by k141_444_98 or k141_527_211 or k141_94_20 or (k141_234_157 and k141_444_99) or (k141_444_98 and k141_444_99) or (k141_444_99 and k141_527_211) or (k141_512_2 and k141_94_20) or (k141_590_768 and k141_590_769) or (k141_94_19 and k141_94_20) or (k141_444_98 and k141_444_99 and k141_527_211). Rhea 11844, 11845; KEGG R00212; MetaNetX MNXR102514.
- Coenzyme A + Flavodoxin (oxidized) - obsolete + H+ + Pyruvate → Acetyl-CoA + CO2 + Flavodoxin (reduced) - obsolete in the cytosol. Pyruvate flavodoxin oxidoreductase (EC 1.2.7.-, 1.2.7.1), encoded by (k141_234_387 and k141_27_136) or (k141_27_136 and k141_497_141). KEGG R10866; MetaNetX MNXR102515.
- Reduced glutathione + D-Lactaldehyde + Nicotinamide adenine dinucleotide ⇌ H+ + (R)-S-Lactoylglutathione + Nicotinamide adenine dinucleotide - reduced in the cytosol. D-Lactaldehyde NAD+ oxidoreductase (glutathione-formylating), encoded by k141_441_116. KEGG R03082; MetaNetX MNXR101009.
- 2 Ferricytochrome c C42H52FeN8O6S2 + L-Lactate → 2 Ferrocytochrome c C42H53FeN8O6S2 + Pyruvate in the cytosol. L LACD, encoded by k141_493_52. MetaNetX MNXR101095.
- ATP [cytosol] + H2O [cytosol] + Sodium [cytosol] → ADP [cytosol] + H+ [cytosol] + Sodium [extracellular space] + Phosphate [cytosol]. Sodium transport out via ABC system (EC 3.6.3.15, 3.6.3.7), encoded by k141_247_35. Rhea 14633, 14634; MetaNetX MNXR101802.
- Acetaldehyde + H+ + Nicotinamide adenine dinucleotide - reduced ⇌ Ethanol + Nicotinamide adenine dinucleotide in the cytosol. Alcohol dehydrogenase  reverse rxn  acetaldehyde   ethanol (EC 1.1.1.1, 1.1.1.71), encoded by k141_217_251 or k141_234_27 or k141_441_116 or k141_441_86 or k141_493_36 or k141_527_177 or k141_91_16. Rhea 25290, 25291; KEGG R00754; MetaNetX MNXR95725.
- Ethanol + Nicotinamide adenine dinucleotide ⇌ Acetaldehyde + H+ + Nicotinamide adenine dinucleotide - reduced in the cytosol. Alcohol dehydrogenase (ethanol) (EC 1.1.1.1, 1.1.1.71), encoded by k141_27_21 or k141_441_116 or k141_467_1 or k141_493_36 or k141_527_79 or k141_91_16. Rhea 25290, 25291; KEGG R00754; MetaNetX MNXR95725.